Organism: Saccharomyces cerevisiae
Category: Metabolite Pathway / Metabolic

Description
The biosynthesis of cardiolipin (CL) begins in the endoplasmic reticulum. Glycerone phosphate interacts with an NADPH resulting in the release of NADP and glycerol 3-phosphate. Glycerol 3-phosphate reacts with glycerol-3-phosphate O-acyltransferase resulting in the release of 1-acyl-sn-glycerol 3-phosphate (lysophosphatidic acid or LysoPA). The resulting compound reacts with an acyl-CoA via lysophosphatidate acyltransferase, resulting in the release of a phosphatidic acid (PA or 1,2-diacyl-sn-glycerol 3-phosphate). Phosphatidic acid is transported to the mitochondrial outer membrane. Once in, it gets transported into the mitochondrial inner membrane. The phosphatidic acid reacts with cytidine triphosphate through a phosphatidate cytidyltransferase resulting in the release of a CDP-diacylglycerol (CDP-DG). The resulting compound reacts with a glycerol 3-phosphate through a CDP-diacylglycerol-glycerol-3-phosphate 3-phosphatidyltransferase resulting in the release of cytidine monophosphate and phosphatidylglycerophosphate (PGP). PGP reacts with phosphatidylglycerophosphatase GEP4 resulting in the release of phosphatidylglycerol (PG). PG reacts with a CDP-DG through a cardiolipin synthase resulting in the release of CL and cytidine monophosphate. Cardiolipin remodelling begins with the removal of an acyl chain to form 1-monolysocardiolipin (1-MLCL) via the lipase Cld1p. This is followed by the enzyme Taz1p transferring an acyl chain from a phospholipid (e.g. phosphatidylcholine) to reform cardiolipin.

Proteins
Glycerol-3-phosphate O-acyltransferase 2 (GPT2, P36148); Glycerol-3-phosphate O-acyltransferase 1 (SCT1, P32784); acyl-CoA:lyso-phospholipid acyltransferase (ALE1, Q08548); Probable 1-acyl-sn-glycerol-3-phosphate acyltransferase (SLC1, P33333); Lipase 4 (TGL4, P36165); Lysophosphatidic acid:oleoyl-CoA acyltransferase 1 (LOA1, Q06508); Lipase 5 (TGL5, Q12043); CDP-diacylglycerol--glycerol-3-phosphate 3-phosphatidyltransferase (PGS1, P25578); Phosphatidate cytidylyltransferase, mitochondrial (TAM41, P53230); Phosphatidylglycerophosphatase GEP4, mitochondrial (GEP4, P38812); Protein UPS1, mitochondrial (UPS1, Q05776); Mitochondrial distribution and morphology protein 34 (MDM34, P53083); Phosphatidate cytidylyltransferase (CDS1, P38221); Mitochondrial distribution and morphology protein 35 (MDM35, O60200); Maintenance of mitochondrial morphology protein 1 (MMM1, P41800); Mitochondrial distribution and morphology protein 10 (MDM10, P18409); Mitochondrial distribution and morphology protein 12 (MDM12, Q92328); Cardiolipin synthase (CMP-forming) (CRD1, Q07560); lipase Cldp1 (CENPK1137D_3078, N1P9W4); transacylase Taz1p (CENPK1137D_1833, N1NWI7)

Metabolites
(2E)-Hexadecenoyl-CoA; 1-MLCL(0:0/16:0/16:0/16:0); 1-palmitoylglycerol 3-phosphate; 2-MLCL(16:0/16:0/16:0/0:0); CDP-DG(15:1(11Z)/15:1(9Z)); CDP-DG(16:1(11Z)/26:0); CL(15:1(11Z)/15:1(9Z)/16:1(11Z)/26:0); Coenzyme A; Cytidine monophosphate; Cytidine triphosphate; Glycerol 3-phosphate; Glycerone phosphate; Hydrogen Ion; NADP; NADPH; PA(15:1(11Z)/15:1(9Z)); PG(15:1(11Z)/15:1(9Z)); PGP(15:1(11Z)/15:1(9Z)); Palmityl-CoA; Phosphate; Pyrophosphate; Water

Steps
1. Hydrogen Ion + Glycerone phosphate + NADPH => NADP + Glycerol 3-phosphate
2. (2E)-Hexadecenoyl-CoA + Glycerol 3-phosphate => Coenzyme A + 1-palmitoylglycerol 3-phosphate; enzyme: Glycerol-3-phosphate O-acyltransferase (GPT2, SCT1)
3. Palmityl-CoA + 1-palmitoylglycerol 3-phosphate => Coenzyme A + PA(15:1(11Z)/15:1(9Z)); enzyme: oleoyl-CoA: lysophosphatidate acyltransferase (LOA1, ALE1, TGL4, SLC1, TGL5)
4. Transport: PA(15:1(11Z)/15:1(9Z)) [Endoplasmic Reticulum] => PA(15:1(11Z)/15:1(9Z)) [Mitochondrial Outer Membrane]; transporter: ERMES COMPLEX (MMM1, MDM12, MDM10, MDM34)
5. Transport: PA(15:1(11Z)/15:1(9Z)) [Mitochondrial Outer Membrane] => PA(15:1(11Z)/15:1(9Z)) [Inner Membrane]; transporter: Ups1/Mdm35p heterodimer (UPS1, MDM35)
6. Cytidine triphosphate + PA(15:1(11Z)/15:1(9Z)) + Hydrogen Ion => CDP-DG(15:1(11Z)/15:1(9Z)) + Pyrophosphate; enzyme: Phosphatidate cytidylyltransferase (CDS1, TAM41); EC 2.7.7.41
7. CDP-DG(15:1(11Z)/15:1(9Z)) + Glycerol 3-phosphate => Cytidine monophosphate + Hydrogen Ion + PGP(15:1(11Z)/15:1(9Z)); enzyme: CDP-diacylglycerol--glycerol-3-phosphate 3-phosphatidyltransferase (PGS1); EC 2.7.8.5
8. Water + PGP(15:1(11Z)/15:1(9Z)) => PG(15:1(11Z)/15:1(9Z)) + Phosphate; enzyme: Phosphatidylglycerophosphatase GEP4, mitochondrial (GEP4); EC 3.1.3.27
9. PG(15:1(11Z)/15:1(9Z)) + CDP-DG(16:1(11Z)/26:0) => Cytidine monophosphate + Hydrogen Ion + CL(15:1(11Z)/15:1(9Z)/16:1(11Z)/26:0); enzyme: Cardiolipin synthase (CMP-forming) (CRD1); EC 2.7.8.41
10. CL(15:1(11Z)/15:1(9Z)/16:1(11Z)/26:0) => CL(15:1(11Z)/15:1(9Z)/16:1(11Z)/26:0) (the change is not specified)
11. CL(15:1(11Z)/15:1(9Z)/16:1(11Z)/26:0) => 1-MLCL(0:0/16:0/16:0/16:0); enzyme: lipase Cldp1 (CENPK1137D_3078)
12. 1-MLCL(0:0/16:0/16:0/16:0) => 2-MLCL(16:0/16:0/16:0/0:0)
13. 2-MLCL(16:0/16:0/16:0/0:0) => 2-MLCL(16:0/16:0/16:0/0:0) (the change is not specified)
14. 2-MLCL(16:0/16:0/16:0/0:0) => CL(15:1(11Z)/15:1(9Z)/16:1(11Z)/26:0); enzyme: transacylase Taz1p (CENPK1137D_1833)

References
PMID 8196651, PMID 7961476, PMID 15210723, PMID 7476212, PMID 8789261, PMID 9169874, PMID 11544256, PMID 8196765, PMID 24374639, PMID 7608137, PMID 1332308, PMID 8972579, PMID 8203164

Pathway: Cardiolipin Biosynthesis CL(15:1(11Z)/15:1(9Z)/16:1(11Z)/26:0) (SMP0011103, PW011961)